Glycerophospholipid metabolism in Stenotrophomonas maltophilia K279a (part 1 of 2)
Subsystem of AGORA2 Stenotrophomonas maltophilia K279a, a genome-scale metabolic model of Stenotrophomonas maltophilia K279a, version 2.01. It holds 200 reactions and 62 genes.

1. 2-Acyl-1-(1-alkenyl)-sn-glycero-3-phosphate hydrolase
   2-Acyl-1-(1-Alkenyl)-Sn-Glycero-3-Phosphate + Water <-> 1-Alkenyl-2-acylglycerol + 2 proton + hydrogenphosphate  (cytosol)
   Genes: WP_012481087.1

2. 14-methyl-hexa-decanoyl-ACP[acyl-carrier-protein] transferase, EC 2.3.1.180
   14-methyl-hexa-decanoyl-ACP + Coenzyme A <-> acyl carrier protein + fa12coa,Anteiso-C17:0 CoA Anteisoheptadecanoyl-CoA  (cytosol)
   Genes: SMLT_RS04980 or WP_012479288.1 or SMLT_RS05955

3. 2-methylbutanoyl-CoA[acyl-carrier-protein] transferase, EC 2.3.1.180
   2-methylbutanoyl-CoA(4-) + acyl carrier protein <-> 2-methylbutanoyl-ACP,2-methylbutyryl-ACP + Coenzyme A  (cytosol)
   Genes: WP_012479288.1 or SMLT_RS05955 or SMLT_RS04980

4. 12-methyl-tetra-decanoyl-ACP[acyl-carrier-protein] transferase, EC 2.3.1.180
   12-methyl-tetra-decanoyl-ACP + Coenzyme A <-> acyl carrier protein + fa4coa,Anteiso-C15:0 CoA Anteisopentadecanoyl-CoA  (cytosol)
   Genes: SMLT_RS04980 or WP_012479288.1 or SMLT_RS05955

5. 2-methylpropionyl-CoA[acyl-carrier-protein] transferase, EC 2.3.1.180
   acyl carrier protein + isobutyryl-CoA(4-) <-> 2-methylpropionyl-ACP,isobutyryl-ACP + Coenzyme A  (cytosol)
   Genes: SMLT_RS05955 or WP_012479288.1 or SMLT_RS04980

6. 14-methyl-pentadecanoyl-ACP[acyl-carrier-protein] transferase, EC 2.3.1.180
   14-methyl-pentadecanoyl-ACP + Coenzyme A <-> acyl carrier protein + fa6coa,Iso-C16:0 CoA Isohexadecanoyl-CoA  (cytosol)
   Genes: SMLT_RS04980 or SMLT_RS05955 or WP_012479288.1

7. 15-methyl-hexa-decanoyl-ACP[acyl-carrier-protein] transferase, EC 2.3.1.180
   15-methyl-hexa-decanoyl-ACP + Coenzyme A <-> acyl carrier protein + fa11coa, Iso-C17:0 CoA Isoheptadecanoyl-CoA  (cytosol)
   Genes: SMLT_RS04980 or SMLT_RS05955 or WP_012479288.1

8. 13-methyl-tetra-decanoyl-ACP[acyl-carrier-protein] transferase, EC 2.3.1.180
   13-methyl-tetra-decanoyl-ACP + Coenzyme A <-> acyl carrier protein + fa3coa,Iso-C15:0 CoA Isopentadecanoyl-CoA  (cytosol)
   Genes: SMLT_RS05955 or WP_012479288.1 or SMLT_RS04980

9. 12-methyl-tridecanoyl-ACP[acyl-carrier-protein] transferase, EC 2.3.1.180
   12-methyl-tridecanoyl-ACP + Coenzyme A <-> acyl carrier protein + fa1coa,Iso-C14:0 CoA Isotetradecanoyl-CoA  (cytosol)
   Genes: SMLT_RS05955 or WP_012479288.1 or SMLT_RS04980

10. 3-methylbutanoyl-CoA[acyl-carrier-protein] transferase, EC 2.3.1.180
   acyl carrier protein + Isovaleryl-CoA <-> 3-methylbutanoyl-ACP,isovaleryl-ACP + Coenzyme A  (cytosol)
   Genes: SMLT_RS05955 or WP_012479288.1 or SMLT_RS04980

11. hexadecanoyl-ACP[acyl-carrier-protein] transferase, EC 2.3.1.180
   Coenzyme A + Palmitoyl-ACP (n-C16:0ACP) <-> acyl carrier protein + Palmitoyl-CoA (n-C16:0CoA)  (cytosol)
   Genes: WP_012479288.1 or SMLT_RS05955 or SMLT_RS04980

12. stearyl-ACP[acyl-carrier-protein] transferase, EC 2.3.1.180
   Coenzyme A + Octadecanoyl-ACP (n-C18:0ACP) <-> acyl carrier protein + Stearoyl-CoA (n-C18:0CoA)  (cytosol)
   Genes: WP_012479288.1 or SMLT_RS05955 or SMLT_RS04980

13. tetradecanoyl-ACP[acyl-carrier-protein] transferase, EC 2.3.1.180
   Coenzyme A + Myristoyl-ACP (n-C14:0ACP) <-> acyl carrier protein + Tetradecanoyl-CoA (n-C14:0CoA)  (cytosol)
   Genes: SMLT_RS05955 or WP_012479288.1 or SMLT_RS04980

14. myristoyl-1-acylglycerol-3-phosphate O-acyltransferase, EC 2.3.1.51
   1-tetradecanoyl-sn-glycerol 3-phosphate + Tetradecanoyl-CoA (n-C14:0CoA) -> Coenzyme A + 1,2-ditetradecanoyl-sn-glycerol 3-phosphate  (cytosol)
   Genes: SMLT_RS20225 or WP_012481411.1

15. CDP-diacylglycerol synthetase (n-C14:0), EC 2.7.7.41
   CTP + proton + 1,2-ditetradecanoyl-sn-glycerol 3-phosphate -> CDP-1,2-ditetradecanoylglycerol + Diphosphate  (cytosol)
   Genes: K7574_RS06680 or K7574_RS18755 or SMLT_RS20220 or SMLT_RS07200

16. CDP-Diacylglycerol pyrophostatase (n-C14:0), EC 3.6.1.26
   CDP-1,2-ditetradecanoylglycerol + Water -> CMP + 2 proton + 1,2-ditetradecanoyl-sn-glycerol 3-phosphate  (cytosol)
   Genes: SMLT_RS13805

17. Phosphatidylglycerol synthase (n-C14:0), EC 2.7.8.5
   CDP-1,2-ditetradecanoylglycerol + Glycerol 3-phosphate -> CMP + proton + Phosphatidylglycerophosphate (ditetradecanoyl, n-C14:0)  (cytosol)
   Genes: WP_005412825.1 or SMLT_RS07930 or SMLT_RS20245

18. phosphatidylglycerol phosphate phosphatase (n-C14:0), EC 3.1.3.27
   Water + Phosphatidylglycerophosphate (ditetradecanoyl, n-C14:0) -> Phosphatidylglycerol (ditetradecanoyl, n-C14:0) + hydrogenphosphate  (cytosol)
   Genes: SMLT_RS04640

19. myristoyl-cardiolipin synthase, EC 2.7.8.-
   2 Phosphatidylglycerol (ditetradecanoyl, n-C14:0) <-> cardiolipin (tetratetradecanoyl, n-C14:0) + Glycerol  (cytosol)
   Genes: SMLT_RS21790 or SMLT_RS00060

20. palmitoyl-cardiolipin synthase, EC 2.7.8.-
   2 Phosphatidylglycerol (dihexadecanoyl, n-C16:0) <-> cardiolipin (tetrahexadecanoyl, n-C16:0) + Glycerol  (cytosol)
   Genes: SMLT_RS00060 or SMLT_RS21790

21. stearoyl-cardiolipin synthase, EC 2.7.8.-
   2 Phosphatidylglycerol (dioctadecanoyl, n-C18:0) <-> cardiolipin (tetraoctadecanoyl, n-C18:0) + Glycerol  (cytosol)
   Genes: SMLT_RS00060 or SMLT_RS21790

22. anteisopentadecanoyl-cardiolipin synthase, EC 2.7.8.-
   2 Phosphatidylglycerol (12-methyl-tetradecanoyl, anteiso-C15) <-> cardiolipin (12-methyl-tetradecanoyl, anteiso-C15) + Glycerol  (cytosol)
   Genes: SMLT_RS21790 or SMLT_RS00060

23. anteisoheptadecanoyl-cardiolipin synthase, EC 2.7.8.-
   2 Phosphatidylglycerol (14-methyl-hexadecanoyl, anteiso-C17) <-> cardiolipin (14-methyl-hexadecanoyl, anteiso-C17) + Glycerol  (cytosol)
   Genes: SMLT_RS21790 or SMLT_RS00060

24. isotetradecanoyl-cardiolipin synthase, EC 2.7.8.-
   2 Phosphatidylglycerol (12-methyltridecanoyl, iso-C14) <-> cardiolipin (12-methyl-tridecanoyl, iso-C14) + Glycerol  (cytosol)
   Genes: SMLT_RS00060 or SMLT_RS21790

25. isopentadecanoyl-cardiolipin synthase, EC 2.7.8.-
   2 Phosphatidylglycerol (13-methyltetradecanoyl, iso-C15) <-> cardiolipin (13-methyl-tetradecanoyl, iso-C15) + Glycerol  (cytosol)
   Genes: SMLT_RS00060 or SMLT_RS21790

26. isohexadecanoyl-cardiolipin synthase, EC 2.7.8.-
   2 Phosphatidylglycerol (14-methylpentadecanoyl, iso-C16) <-> cardiolipin (14-methyl-pentadecanoyl, iso-C16) + Glycerol  (cytosol)
   Genes: SMLT_RS00060 or SMLT_RS21790

27. isoheptadecanoyl-cardiolipin synthase, EC 2.7.8.-
   2 Phosphatidylglycerol (15-methyl-hexadecanoyl, iso-C17) <-> cardiolipin (15-methyl-hexadecanoyl, iso-C17) + Glycerol  (cytosol)
   Genes: SMLT_RS00060 or SMLT_RS21790

28. cardiolipin synthase
   2 Phosphatidylglycerol <-> cardiolipin + Glycerol  (cytosol)
   Genes: WP_012481363.1

29. Glycerol Kinase, EC 2.7.1.30
   ATP + Glycerol -> ADP + Glycerol 3-phosphate + proton  (cytosol)
   Genes: WP_012481326.1 or SMLT_RS19635

30. glycerol-3-phosphate acyltransferase (C12:0), EC 2.3.1.15
   Dodecanoyl-ACP (n-C12:0ACP) + Glycerol 3-phosphate -> 1-acyl-sn-glycerol 3-phosphate(2-) + acyl carrier protein  (cytosol)
   Genes: SMLT_RS00445

31. 1-tetradecanoyl-sn-glycerol 3-phosphate O-acyltransferase (n-C12:0), EC 2.3.1.51
   1-acyl-sn-glycerol 3-phosphate(2-) + Dodecanoyl-ACP (n-C12:0ACP) -> acyl carrier protein + 1,2-didodecanoyl-sn-glycerol 3-phosphate  (cytosol)
   Genes: SMLT_RS20225 or WP_012481411.1

32. CDP-diacylglycerol synthetase (n-C12:0), EC 2.7.7.41
   CTP + proton + 1,2-didodecanoyl-sn-glycerol 3-phosphate -> CDP-1,2-didodecanoylglycerol + Diphosphate  (cytosol)
   Genes: K7574_RS06680 or K7574_RS18755 or SMLT_RS07200 or SMLT_RS20220

33. CDP-Diacylglycerol pyrophostatase (n-C12:0), EC 3.6.1.26
   CDP-1,2-didodecanoylglycerol + Water -> CMP + 2 proton + 1,2-didodecanoyl-sn-glycerol 3-phosphate  (cytosol)
   Genes: SMLT_RS13805

34. Phosphatidylglycerol synthase (n-C12:0), EC 2.7.8.5
   CDP-1,2-didodecanoylglycerol + Glycerol 3-phosphate -> CMP + proton + Phosphatidylglycerophosphate (didodecanoyl, n-C12:0)  (cytosol)
   Genes: WP_005412825.1 or SMLT_RS07930 or SMLT_RS20245

35. phosphatidylglycerol phosphate phosphatase (n-C14:0), EC 3.1.3.27
   Water + Phosphatidylglycerophosphate (didodecanoyl, n-C12:0) -> Phosphatidylglycerol (didodecanoyl, n-C12:0) + hydrogenphosphate  (cytosol)
   Genes: SMLT_RS04640

36. Phosphatidylserine syntase (n-C12:0), EC 2.7.8.8
   CDP-1,2-didodecanoylglycerol + L-serine -> CMP + proton + phosphatidylserine (didodecanoyl, n-C12:0)  (cytosol)
   Genes: SMLT_RS03190 or SMLT_RS14145 or pssA or K7574_RS12575

37. Phosphatidylserine decarboxylase (n-C12:0), EC 4.1.1.65
   proton + phosphatidylserine (didodecanoyl, n-C12:0) -> Carbon dioxide + phosphatidylethanolamine (didodecanoyl, n-C12:0)  (cytosol)
   Genes: SMLT_RS16335

38. Lysophospholipase L1 (2-acylglycerophosphotidate, n-C12:0), EC 3.1.1.5
   1-acyl-sn-glycerol 3-phosphate(2-) + Water -> laurate + Glycerol 3-phosphate + proton  (cytosol)
   Genes: WP_012481226.1

39. glycerol-3-phosphate acyltransferase (C14:0), EC 2.3.1.15
   Glycerol 3-phosphate + Myristoyl-ACP (n-C14:0ACP) -> 1-tetradecanoyl-sn-glycerol 3-phosphate + acyl carrier protein  (cytosol)
   Genes: SMLT_RS00445

40. 1-tetradecanoyl-sn-glycerol 3-phosphate O-acyltransferase (n-C14:0), EC 2.3.1.51
   1-tetradecanoyl-sn-glycerol 3-phosphate + Myristoyl-ACP (n-C14:0ACP) -> acyl carrier protein + 1,2-ditetradecanoyl-sn-glycerol 3-phosphate  (cytosol)
   Genes: WP_012481411.1 or SMLT_RS20225

41. Lysophospholipase L1 (2-acylglycerophosphotidate, n-C14:0), EC 3.1.1.5
   1-tetradecanoyl-sn-glycerol 3-phosphate + Water -> Glycerol 3-phosphate + proton + tetradecanoate (n-C14:0)  (cytosol)
   Genes: WP_012481226.1

42. glycerol-3-phosphate acyltransferase (C14:1), EC 2.3.1.15
   Glycerol 3-phosphate + cis-tetradec-7-enoyl-[acyl-carrier protein] (n-C14:1) -> 1-tetradec-7-enoyl-sn-glycerol 3-phosphate + acyl carrier protein  (cytosol)
   Genes: SMLT_RS00445

43. 1-tetradec-7-enoyl-sn-glycerol 3-phosphate O-acyltransferase (n-C14:1), EC 2.3.1.51
   1-tetradec-7-enoyl-sn-glycerol 3-phosphate + cis-tetradec-7-enoyl-[acyl-carrier protein] (n-C14:1) -> acyl carrier protein + 1,2-ditetradec-7-enoyl-sn-glycerol 3-phosphate  (cytosol)
   Genes: SMLT_RS20225 or WP_012481411.1

44. CDP-diacylglycerol synthetase (n-C14:1), EC 2.7.7.41
   CTP + proton + 1,2-ditetradec-7-enoyl-sn-glycerol 3-phosphate -> CDP-1,2-ditetradec-7-enoylglycerol + Diphosphate  (cytosol)
   Genes: K7574_RS06680 or K7574_RS18755 or SMLT_RS20220 or SMLT_RS07200

45. CDP-Diacylglycerol pyrophostatase (n-C14:1), EC 3.6.1.26
   CDP-1,2-ditetradec-7-enoylglycerol + Water -> CMP + 2 proton + 1,2-ditetradec-7-enoyl-sn-glycerol 3-phosphate  (cytosol)
   Genes: SMLT_RS13805

46. Phosphatidylglycerol synthase (n-C14:1), EC 2.7.8.5
   CDP-1,2-ditetradec-7-enoylglycerol + Glycerol 3-phosphate -> CMP + proton + Phosphatidylglycerophosphate (ditetradec-7-enoyl, n-C14:1)  (cytosol)
   Genes: SMLT_RS20245 or SMLT_RS07930 or WP_005412825.1

47. phosphatidylglycerol phosphate phosphatase (n-C14:1), EC 3.1.3.27
   Water + Phosphatidylglycerophosphate (ditetradec-7-enoyl, n-C14:1) -> Phosphatidylglycerol (ditetradec-7-enoyl, n-C14:1) + hydrogenphosphate  (cytosol)
   Genes: SMLT_RS04640

48. Phosphatidylserine syntase (n-C14:1), EC 2.7.8.8
   CDP-1,2-ditetradec-7-enoylglycerol + L-serine -> CMP + proton + phosphatidylserine (ditetradec-7-enoyl, n-C14:1)  (cytosol)
   Genes: SMLT_RS03190 or SMLT_RS14145 or K7574_RS12575 or pssA

49. Phosphatidylserine decarboxylase (n-C14:1), EC 4.1.1.65
   proton + phosphatidylserine (ditetradec-7-enoyl, n-C14:1) -> Carbon dioxide + phosphatidylethanolamine (ditetradec-7-enoyl, n-C14:1)  (cytosol)
   Genes: SMLT_RS16335

50. Lysophospholipase L1 (2-acylglycerophosphotidate, n-C14:1), EC 3.1.1.5
   1-tetradec-7-enoyl-sn-glycerol 3-phosphate + Water -> Glycerol 3-phosphate + proton + tetradecenoate (n-C14:1)  (cytosol)
   Genes: WP_012481226.1

51. glycerol-3-phosphate acyltransferase (C16:0), EC 2.3.1.15
   Glycerol 3-phosphate + Palmitoyl-ACP (n-C16:0ACP) -> 1-hexadecanoyl-sn-glycerol 3-phosphate + acyl carrier protein  (cytosol)
   Genes: SMLT_RS00445

52. palmitoyl-1-acylglycerol-3-phosphate O-acyltransferase, EC 2.3.1.51
   1-hexadecanoyl-sn-glycerol 3-phosphate + Palmitoyl-CoA (n-C16:0CoA) -> Coenzyme A + 1,2-dihexadecanoyl-sn-glycerol 3-phosphate  (cytosol)
   Genes: SMLT_RS20225 or WP_012481411.1

53. CDP-diacylglycerol synthetase (n-C16:0), EC 2.7.7.41
   CTP + proton + 1,2-dihexadecanoyl-sn-glycerol 3-phosphate -> CDP-1,2-dihexadecanoylglycerol + Diphosphate  (cytosol)
   Genes: K7574_RS18755 or K7574_RS06680 or SMLT_RS07200 or SMLT_RS20220

54. CDP-Diacylglycerol pyrophostatase (n-C16:0), EC 3.6.1.26
   CDP-1,2-dihexadecanoylglycerol + Water -> CMP + 2 proton + 1,2-dihexadecanoyl-sn-glycerol 3-phosphate  (cytosol)
   Genes: SMLT_RS13805

55. Phosphatidylglycerol synthase (n-C16:0), EC 2.7.8.5
   CDP-1,2-dihexadecanoylglycerol + Glycerol 3-phosphate -> CMP + proton + Phosphatidylglycerophosphate (dihexadecanoyl, n-C16:0)  (cytosol)
   Genes: WP_005412825.1 or SMLT_RS07930 or SMLT_RS20245

56. phosphatidylglycerol phosphate phosphatase (n-C16:0), EC 3.1.3.27
   Water + Phosphatidylglycerophosphate (dihexadecanoyl, n-C16:0) -> Phosphatidylglycerol (dihexadecanoyl, n-C16:0) + hydrogenphosphate  (cytosol)
   Genes: SMLT_RS04640

57. Phosphatidylserine syntase (n-C16:0), EC 2.7.8.8
   CDP-1,2-dihexadecanoylglycerol + L-serine -> CMP + proton + phosphatidylserine (dihexadecanoyl, n-C16:0)  (cytosol)
   Genes: pssA or K7574_RS12575 or SMLT_RS03190 or SMLT_RS14145

58. Phosphatidylserine decarboxylase (n-C16:0), EC 4.1.1.65
   proton + phosphatidylserine (dihexadecanoyl, n-C16:0) -> Carbon dioxide + phosphatidylethanolamine (dihexadecanoyl, n-C16:0)  (cytosol)
   Genes: SMLT_RS16335

59. 1-hexadecanoyl-sn-glycerol 3-phosphate O-acyltransferase (n-C16:0), EC 2.3.1.51
   1-hexadecanoyl-sn-glycerol 3-phosphate + Palmitoyl-ACP (n-C16:0ACP) -> acyl carrier protein + 1,2-dihexadecanoyl-sn-glycerol 3-phosphate  (cytosol)
   Genes: WP_012481411.1 or SMLT_RS20225

60. Lysophospholipase L1 (2-acylglycerophosphotidate, n-C16:0), EC 3.1.1.5
   1-hexadecanoyl-sn-glycerol 3-phosphate + Water -> Glycerol 3-phosphate + proton + Hexadecanoate (n-C16:0)  (cytosol)
   Genes: WP_012481226.1

61. glycerol-3-phosphate acyltransferase (C16:1), EC 2.3.1.15
   Glycerol 3-phosphate + cis-hexadec-9-enoyl-[acyl-carrier protein] (n-C16:1) -> 1-hexadec-9-enoyl-sn-glycerol 3-phosphate + acyl carrier protein  (cytosol)
   Genes: SMLT_RS00445

62. 1-hexadec-7-enoyl-sn-glycerol 3-phosphate O-acyltransferase (n-C16:1), EC 2.3.1.51
   1-hexadec-9-enoyl-sn-glycerol 3-phosphate + cis-hexadec-9-enoyl-[acyl-carrier protein] (n-C16:1) -> acyl carrier protein + 1,2-dihexadec-9-enoyl-sn-glycerol 3-phosphate  (cytosol)
   Genes: SMLT_RS20225 or WP_012481411.1

63. CDP-diacylglycerol synthetase (n-C16:1), EC 2.7.7.41
   CTP + proton + 1,2-dihexadec-9-enoyl-sn-glycerol 3-phosphate -> CDP-1,2-dihexadec-9-enoylglycerol + Diphosphate  (cytosol)
   Genes: K7574_RS06680 or K7574_RS18755 or SMLT_RS07200 or SMLT_RS20220

64. CDP-Diacylglycerol pyrophostatase (n-C16:1), EC 3.6.1.26
   CDP-1,2-dihexadec-9-enoylglycerol + Water -> CMP + 2 proton + 1,2-dihexadec-9-enoyl-sn-glycerol 3-phosphate  (cytosol)
   Genes: SMLT_RS13805

65. Phosphatidylglycerol synthase (n-C16:1), EC 2.7.8.5
   CDP-1,2-dihexadec-9-enoylglycerol + Glycerol 3-phosphate -> CMP + proton + Phosphatidylglycerophosphate (dihexadec-9-enoyl, n-C16:1)  (cytosol)
   Genes: WP_005412825.1 or SMLT_RS07930 or SMLT_RS20245

66. phosphatidylglycerol phosphate phosphatase (n-C16:1), EC 3.1.3.27
   Water + Phosphatidylglycerophosphate (dihexadec-9-enoyl, n-C16:1) -> Phosphatidylglycerol (dihexadec-9-enoyl, n-C16:1) + hydrogenphosphate  (cytosol)
   Genes: SMLT_RS04640

67. Phosphatidylserine syntase (n-C16:1), EC 2.7.8.8
   CDP-1,2-dihexadec-9-enoylglycerol + L-serine -> CMP + proton + phosphatidylserine (dihexadec-9-enoyl, n-C16:1)  (cytosol)
   Genes: pssA or K7574_RS12575 or SMLT_RS14145 or SMLT_RS03190

68. Phosphatidylserine decarboxylase (n-C16:1), EC 4.1.1.65
   proton + phosphatidylserine (dihexadec-9-enoyl, n-C16:1) -> Carbon dioxide + phosphatidylethanolamine (dihexadec-9enoyl, n-C16:1)  (cytosol)
   Genes: SMLT_RS16335

69. Lysophospholipase L1 (2-acylglycerophosphotidate, n-C16:1), EC 3.1.1.5
   1-hexadec-9-enoyl-sn-glycerol 3-phosphate + Water -> Glycerol 3-phosphate + proton + Hexadecenoate (n-C16:1)  (cytosol)
   Genes: WP_012481226.1

70. glycerol-3-phosphate acyltransferase (C18:0), EC 2.3.1.15
   Glycerol 3-phosphate + Octadecanoyl-ACP (n-C18:0ACP) -> 1-octadecanoyl-sn-glycerol 3-phosphate + acyl carrier protein  (cytosol)
   Genes: SMLT_RS00445

71. stearoyl-1-acylglycerol-3-phosphate O-acyltransferase, EC 2.3.1.51
   1-octadecanoyl-sn-glycerol 3-phosphate + Stearoyl-CoA (n-C18:0CoA) -> Coenzyme A + 1,2-dioctadecanoyl-sn-glycerol 3-phosphate  (cytosol)
   Genes: SMLT_RS20225 or WP_012481411.1

72. CDP-diacylglycerol synthetase (n-C18:0), EC 2.7.7.41
   CTP + proton + 1,2-dioctadecanoyl-sn-glycerol 3-phosphate -> CDP-1,2-dioctadecanoylglycerol + Diphosphate  (cytosol)
   Genes: SMLT_RS20220 or SMLT_RS07200 or K7574_RS06680 or K7574_RS18755

73. CDP-Diacylglycerol pyrophostatase (n-C18:0), EC 3.6.1.26
   CDP-1,2-dioctadecanoylglycerol + Water -> CMP + 2 proton + 1,2-dioctadecanoyl-sn-glycerol 3-phosphate  (cytosol)
   Genes: SMLT_RS13805

74. Phosphatidylglycerol synthase (n-C18:0), EC 2.7.8.5
   CDP-1,2-dioctadecanoylglycerol + Glycerol 3-phosphate -> CMP + proton + Phosphatidylglycerophosphate (dioctadecanoyl, n-C18:0)  (cytosol)
   Genes: WP_005412825.1 or SMLT_RS07930 or SMLT_RS20245

75. phosphatidylglycerol phosphate phosphatase (n-C18:0), EC 3.1.3.27
   Water + Phosphatidylglycerophosphate (dioctadecanoyl, n-C18:0) -> Phosphatidylglycerol (dioctadecanoyl, n-C18:0) + hydrogenphosphate  (cytosol)
   Genes: SMLT_RS04640

76. Phosphatidylserine syntase (n-C18:0), EC 2.7.8.8
   CDP-1,2-dioctadecanoylglycerol + L-serine -> CMP + proton + phosphatidylserine (dioctadecanoyl, n-C18:0)  (cytosol)
   Genes: pssA or K7574_RS12575 or SMLT_RS14145 or SMLT_RS03190

77. Phosphatidylserine decarboxylase (n-C18:0), EC 4.1.1.65
   proton + phosphatidylserine (dioctadecanoyl, n-C18:0) -> Carbon dioxide + phosphatidylethanolamine (dioctadecanoyl, n-C18:0)  (cytosol)
   Genes: SMLT_RS16335

78. 1-octadecanoyl-sn-glycerol 3-phosphate O-acyltransferase (n-C18:0), EC 2.3.1.51
   1-octadecanoyl-sn-glycerol 3-phosphate + Octadecanoyl-ACP (n-C18:0ACP) -> acyl carrier protein + 1,2-dioctadecanoyl-sn-glycerol 3-phosphate  (cytosol)
   Genes: SMLT_RS20225 or WP_012481411.1

79. Lysophospholipase L1 (2-acylglycerophosphotidate, n-C18:0), EC 3.1.1.5
   1-octadecanoyl-sn-glycerol 3-phosphate + Water -> Glycerol 3-phosphate + proton + octadecanoate (n-C18:0)  (cytosol)
   Genes: WP_012481226.1

80. glycerol-3-phosphate acyltransferase (C18:1), EC 2.3.1.15
   Glycerol 3-phosphate + cis-octadec-11-enoyl-[acyl-carrier protein] (n-C18:1) -> 1-octadec-11-enoyl-sn-glycerol 3-phosphate + acyl carrier protein  (cytosol)
   Genes: SMLT_RS00445

81. 1-octadec-7-enoyl-sn-glycerol 3-phosphate O-acyltransferase (n-C18:1), EC 2.3.1.51
   1-octadec-11-enoyl-sn-glycerol 3-phosphate + cis-octadec-11-enoyl-[acyl-carrier protein] (n-C18:1) -> acyl carrier protein + 1,2-dioctadec-11-enoyl-sn-glycerol 3-phosphate  (cytosol)
   Genes: SMLT_RS20225 or WP_012481411.1

82. CDP-diacylglycerol synthetase (n-C18:1), EC 2.7.7.41
   CTP + proton + 1,2-dioctadec-11-enoyl-sn-glycerol 3-phosphate -> CDP-1,2-dioctadec-11-enoylglycerol + Diphosphate  (cytosol)
   Genes: SMLT_RS07200 or SMLT_RS20220 or K7574_RS06680 or K7574_RS18755

83. CDP-Diacylglycerol pyrophostatase (n-C18:1), EC 3.6.1.26
   CDP-1,2-dioctadec-11-enoylglycerol + Water -> CMP + 2 proton + 1,2-dioctadec-11-enoyl-sn-glycerol 3-phosphate  (cytosol)
   Genes: SMLT_RS13805

84. Phosphatidylglycerol synthase (n-C18:1), EC 2.7.8.5
   CDP-1,2-dioctadec-11-enoylglycerol + Glycerol 3-phosphate -> CMP + proton + Phosphatidylglycerophosphate (dioctadec-11-enoyl, n-C18:1)  (cytosol)
   Genes: SMLT_RS20245 or SMLT_RS07930 or WP_005412825.1

85. phosphatidylglycerol phosphate phosphatase (n-C18:1), EC 3.1.3.27
   Water + Phosphatidylglycerophosphate (dioctadec-11-enoyl, n-C18:1) -> Phosphatidylglycerol (dioctadec-11-enoyl, n-C18:1) + hydrogenphosphate  (cytosol)
   Genes: SMLT_RS04640

86. Phosphatidylserine syntase (n-C18:1), EC 2.7.8.8
   CDP-1,2-dioctadec-11-enoylglycerol + L-serine -> CMP + proton + phosphatidylserine (dioctadec-11-enoyl, n-C18:1)  (cytosol)
   Genes: pssA or K7574_RS12575 or SMLT_RS14145 or SMLT_RS03190

87. Phosphatidylserine decarboxylase (n-C18:1), EC 4.1.1.65
   proton + phosphatidylserine (dioctadec-11-enoyl, n-C18:1) -> Carbon dioxide + phosphatidylethanolamine (dioctadec-11-enoyl, n-C18:1)  (cytosol)
   Genes: SMLT_RS16335

88. Lysophospholipase L1 (2-acylglycerophosphotidate, n-C18:1), EC 3.1.1.5
   1-octadec-11-enoyl-sn-glycerol 3-phosphate + Water -> Glycerol 3-phosphate + proton + octadecenoate (n-C18:1)  (cytosol)
   Genes: WP_012481226.1

89. anteisopentadecanoyl-glycerol-3-phosphate O-acyltransferase, EC 2.3.1.15
   fa4coa,Anteiso-C15:0 CoA Anteisopentadecanoyl-CoA + Glycerol 3-phosphate + proton -> 1-anteisopentadecanoyl-sn-glycerol 3-phosphate (12-methyl-tetradecanoyl, anteiso-C15) + Coenzyme A  (cytosol)
   Genes: SMLT_RS00445

90. anteisopentadecanoyl-1-acylglycerol-3-phosphate O-acyltransferase, EC 2.3.1.51
   1-anteisopentadecanoyl-sn-glycerol 3-phosphate (12-methyl-tetradecanoyl, anteiso-C15) + fa4coa,Anteiso-C15:0 CoA Anteisopentadecanoyl-CoA -> Coenzyme A + proton + 1,2-dianteisopentadecanoyl-sn-glycerol 3-phosphate (12-methyl-tetradecanoyl, anteiso-C15)  (cytosol)
   Genes: WP_012481411.1 or SMLT_RS20225

91. anteisopentadecanoyl-phosphatidate cytidylyltransferase, EC 2.7.7.41
   CTP + proton + 1,2-dianteisopentadecanoyl-sn-glycerol 3-phosphate (12-methyl-tetradecanoyl, anteiso-C15) -> CDP-1,2-dianteisopentadecanoylglycerol (12-methyl-tetradecanoyl, anteiso-C15) + Diphosphate  (cytosol)
   Genes: K7574_RS18755 or K7574_RS06680 or SMLT_RS07200 or SMLT_RS20220

92. anteisopentadecanoyl-CDPdiacylglycerolsn-glycerol-3-phosphate 3-phosphatidyltransferase, EC 2.7.8.5
   CDP-1,2-dianteisopentadecanoylglycerol (12-methyl-tetradecanoyl, anteiso-C15) + Glycerol 3-phosphate -> CMP + proton + Phosphatidylglycerophosphate (12-methyl-tetradecanoyl, anteiso-C15)  (cytosol)
   Genes: WP_005412825.1 or SMLT_RS07930 or SMLT_RS20245

93. anteisopentadecanoyl-Phosphatidylglycerophosphate phosphohydrolase, EC 3.1.3.27
   Water + Phosphatidylglycerophosphate (12-methyl-tetradecanoyl, anteiso-C15) -> Phosphatidylglycerol (12-methyl-tetradecanoyl, anteiso-C15) + hydrogenphosphate  (cytosol)
   Genes: SMLT_RS04640

94. anteisopentadecanoyl-CDPdiacylglycerol-serine O-phosphatidyltransferase, EC 2.7.8.8
   CDP-1,2-dianteisopentadecanoylglycerol (12-methyl-tetradecanoyl, anteiso-C15) + L-serine -> CMP + proton + Phosphatidylserine (12-methyl-tetradecanoyl, anteiso-C15)  (cytosol)
   Genes: pssA or K7574_RS12575 or SMLT_RS14145 or SMLT_RS03190

95. anteisopentadecanoyl-phosphatidylserine decarboxylase, EC 4.1.1.65
   proton + Phosphatidylserine (12-methyl-tetradecanoyl, anteiso-C15) -> Carbon dioxide + Phosphatidylethanolamine (12-methyl-tetradecanoyl, anteiso-C15)  (cytosol)
   Genes: SMLT_RS16335

96. anteisoheptadecanoyl-glycerol-3-phosphate O-acyltransferase, EC 2.3.1.15
   fa12coa,Anteiso-C17:0 CoA Anteisoheptadecanoyl-CoA + Glycerol 3-phosphate -> 1-anteisoheptadecanoyl-sn-glycerol 3-phosphate (14-methyl-hexadecanoyl, anteiso-C17) + Coenzyme A  (cytosol)
   Genes: SMLT_RS00445

97. anteisoheptadecanoyl-1-acylglycerol-3-phosphate O-acyltransferase, EC 2.3.1.51
   1-anteisoheptadecanoyl-sn-glycerol 3-phosphate (14-methyl-hexadecanoyl, anteiso-C17) + fa12coa,Anteiso-C17:0 CoA Anteisoheptadecanoyl-CoA -> Coenzyme A + 1,2-dianteisoheptadecanoyl-sn-glycerol 3-phosphate (14-methyl-hexadecanoyl, anteiso-C17)  (cytosol)
   Genes: WP_012481411.1 or SMLT_RS20225

98. anteisoheptadecanoyl-phosphatidate cytidylyltransferase, EC 2.7.7.41
   CTP + proton + 1,2-dianteisoheptadecanoyl-sn-glycerol 3-phosphate (14-methyl-hexadecanoyl, anteiso-C17) -> CDP-1,2-dianteisoheptadecanoylglycerol (14-methyl-hexadecanoyl, anteiso-C17) + Diphosphate  (cytosol)
   Genes: K7574_RS18755 or K7574_RS06680 or SMLT_RS07200 or SMLT_RS20220

99. anteisoheptadecanoyl-CDPdiacylglycerolsn-glycerol-3-phosphate 3-phosphatidyltransferase, EC 2.7.8.5
   CDP-1,2-dianteisoheptadecanoylglycerol (14-methyl-hexadecanoyl, anteiso-C17) + Glycerol 3-phosphate -> CMP + proton + Phosphatidylglycerophosphate (14-methyl-hexadecanoyl, anteiso-C17)  (cytosol)
   Genes: WP_005412825.1 or SMLT_RS07930 or SMLT_RS20245

100. anteisoheptadecanoyl-Phosphatidylglycerophosphate phosphohydrolase, EC 3.1.3.27
   Water + Phosphatidylglycerophosphate (14-methyl-hexadecanoyl, anteiso-C17) -> Phosphatidylglycerol (14-methyl-hexadecanoyl, anteiso-C17) + hydrogenphosphate  (cytosol)
   Genes: SMLT_RS04640

101. anteisoheptadecanoyl-CDPdiacylglycerol-serine O-phosphatidyltransferase, EC 2.7.8.8
   CDP-1,2-dianteisoheptadecanoylglycerol (14-methyl-hexadecanoyl, anteiso-C17) + L-serine -> CMP + proton + Phosphatidylserine (14-methyl-hexadecanoyl, anteiso-C17)  (cytosol)
   Genes: pssA or K7574_RS12575 or SMLT_RS14145 or SMLT_RS03190

102. anteisoheptadecanoyl-phosphatidylserine decarboxylase, EC 4.1.1.65
   proton + Phosphatidylserine (14-methyl-hexadecanoyl, anteiso-C17) -> Carbon dioxide + Phosphatidylethanolamine (14-methyl-hexadecanoyl, anteiso-C17)  (cytosol)
   Genes: SMLT_RS16335